Path2Models BMID000000142779: D-Glutamine and D-glutamate metabolism
Organism: Helicobacter pylori (strain F57)
6 reactions and 6 genes.
The model assigns no subsystems; reactions are grouped by the KEGG pathway of their KEGG reaction, so a group may be only a fragment of its pathway. Arrows are two-way because the pipeline did not curate directions.

- H(+) + ADP + phosphate + UDP-N-acetylmuramoyl-L-alanyl-D-glutamate(4-) <=> UDP-N-acetylmuramoyl-L-alaninate(3-) + ATP + D-glutamate in the intracellular. UDP-N-acetylmuramoyl-L-alanine:D-glutamate ligase(ADP-forming) (EC 6.3.2.9), encoded by HPF57_0525.
- L-glutamate <=> D-glutamate in the intracellular. glutamate racemase (EC 5.1.1.3), encoded by HPF57_0576.
- H(+) + UDP-N-acetylmuramoyl-L-alaninate(3-) + ADP + phosphate <=> ATP + L-alanine zwitterion + UDP-N-acetyl-alpha-D-muramate in the intracellular. UDP-N-acetylmuramate:L-alanine ligase (ADP-forming) (EC 6.3.2.8), encoded by HPF57_0648.
- H2O + L-glutamine zwitterion <=> NH4(+) + L-glutamate in the intracellular. L-Glutamine amidohydrolase (EC 1.4.1.13, 1.4.7.1, 3.5.1.2, 3.5.1.38, 4.3.3.6, 6.3.5.4, 6.3.5.5), encoded by HPF57_0542.
- H2O + NADP(+) + L-glutamate <=> H(+) + NH4(+) + 2-oxoglutarate + NADPH in the intracellular. L-Glutamate:NADP+ oxidoreductase (deaminating) (EC 1.4.1.13, 1.4.1.2, 1.4.1.3, 1.4.1.4), encoded by HPF57_1037 or HPF57_0694.
- H2O + NAD(+) + L-glutamate <=> H(+) + NADH(2-) + NH4(+) + 2-oxoglutarate in the intracellular. L-glutamate:NAD+ oxidoreductase (deaminating) (EC 1.4.1.2, 1.4.1.3, 1.4.1.4), encoded by HPF57_1037 or HPF57_0694.

Genes: HPF57_1037, HPF57_0694, HPF57_0648, HPF57_0525, HPF57_0576, HPF57_0542